One subsystem of Lactobacillus sp. 66c (Tjmoutinho/Lactobacillus), a genome-scale metabolic model of Lactobacillus equicursoris 66c: 3 reactions and 4 genes.
The model file names no subsystems; reactions are grouped by the subsystem or pathway that their identifiers have in BiGG, VMH, KEGG or MetaCyc, so a group may be only a fragment of its pathway.

reaction | equation | compartment | EC | gene rule | PMID
trans-3-Chloro-2-propene-1-ol:NAD+ oxidoreductase | NAD + trans-3-Chloro-2-propene-1-ol <=> NADH + H+ + 3-Chloroallyl aldehyde | cytosol | 1.1.1.1 | 872326_._3_._peg_._1865 or 872326_._3_._peg_._1990 or 872326_._3_._peg_._607 | -
cis-3-Chloro-2-propene-1-ol:NAD+ oxidoreductase | NAD + cis-3-Chloro-2-propene-1-ol <=> NADH + H+ + cis-3-Chloroallyl aldehyde | cytosol | 1.1.1.1 | 872326_._3_._peg_._1865 or 872326_._3_._peg_._1990 or 872326_._3_._peg_._607 | -
dichloromethane chloride-lyase (adding H2O; chloride-hydrolysing; formaldehyde-forming) | H2O + Dichloromethane <=> Formaldehyde + 2 H+ + 2 Cl- | cytosol | 4.5.1.3 | 872326_._3_._peg_._66 | -

Genes: 872326_._3_._peg_._1865, 872326_._3_._peg_._1990, 872326_._3_._peg_._607, 872326_._3_._peg_._66

Subsystem: Chloroalkane and chloroalkene degradation